AGORA2 Ruminococcus albus 7: Citric acid cycle
Organism: Ruminococcus albus 7
14 reactions and 7 genes.

1. aconitase (half-reaction A, Citrate hydro-lyase) (ACONTa), EC 4.2.1.3
   Citrate <=> cis-Aconitate + H2O  (cytosol)
   Genes: unknown gene and g.242552.CDS.128

2. aconitase (half-reaction B, Isocitrate hydro-lyase) (ACONTb), EC 4.2.1.3
   cis-Aconitate + H2O <=> Isocitrate  (cytosol)
   Genes: g.242552.CDS.128 and unknown gene

3. Isocitrate Dehydrogenase (NADP) (ICDHy), EC 1.1.1.42
   Isocitrate + NADP+ => 2-Oxoglutarate + CO2 + NADPH  (cytosol)
   Genes: 697329.1.3898_7.peg

4. Oxaloacetate synthase, reversible (OAASr), EC 2.3.3.1, 2.3.3.3, 4.1.3.7
   Citrate + CoA + H+ <=> Acetyl-CoA + H2O + Oxaloacetate  (cytosol)
   Genes: 697329.1.1283.peg

5. Malate Dehydrogenase (MDH), EC 1.1.1.299, 1.1.1.37
   L-malate + NAD+ <=> H+ + NADH + Oxaloacetate  (cytosol)

6. ITP oxaloacetate carboxy lyase adding ITP phosphoenolpyruvate forming, irreversible (OAACLi)
   ITP(3-) + Oxaloacetate => CO2 + IDP(3-) + Phosphoenolpyruvate  (cytosol)
   Genes: g.242552.CDS.2155

7. phosphoenolpyruvate carboxykinase (PPCK), EC 4.1.1.49
   ATP + Oxaloacetate => ADP + CO2 + Phosphoenolpyruvate  (cytosol)
   Genes: 697329.1.2546_20.peg

8. succinate dehyrdogenase (SUCD4), EC 1.3.99.1
   FADH2 + Ubiquinone-8 <=> FAD + Ubiquinol-8  (cytosol)

9. fumarate reductase (FRD2), EC 1.3.99.1
   Fumarate + Menaquinol 8 => Menaquinone 8 + Succinate  (cytosol)

10. succinate dehydrogenase (SUCD1), EC 1.3.5.2
   FAD + Succinate <=> FADH2 + Fumarate  (cytosol)
   Genes: g.242552.CDS.258

11. fumarate reductase (FRD3), EC 1.3.99.1
   2-Demethylmenaquinol 8 + Fumarate => 2-Demethylmenaquinone 8 + Succinate  (cytosol)
   Genes: unknown gene and g.242552.CDS.258 and unknown genes

12. succinate dehydrogenase (irreversible) (SUCDi), EC 1.3.5.2
   Ubiquinone-8 + Succinate => Fumarate + Ubiquinol-8  (cytosol)

13. fumarate reductase (FRD7), EC 1.3.99.1
   Fumarate + Ubiquinol-8 => Ubiquinone-8 + Succinate  (cytosol)

14. Fumarase (FUM), EC 4.2.1.2
   Fumarate + H2O <=> L-malate  (cytosol)
   Genes: 697329.1.3840.peg

Genes: g.242552.CDS.128, g.242552.CDS.258, 697329.1.3840.peg, 697329.1.3898_7.peg, g.242552.CDS.2155, 697329.1.1283.peg, 697329.1.2546_20.peg